Cofactor and Prosthetic Group Metabolism in an organism or community that the file does not name
Subsystem of SRR9206189.asm1 (Gibbons-Lab/2021_microbiome_course_data), a genome-scale metabolic model of an organism or community that the file does not name. It holds 20 reactions and 24 genes.
The model file names no subsystems; reactions are grouped by the subsystem or pathway that their identifiers have in BiGG, VMH, KEGG or MetaCyc, so a group may be only a fragment of its pathway.

- 2-Amino-4-hydroxy-6-(erythro-1,2,3-trihydroxypropyl)dihydropteridine triphosphate + 3 H2O -> Dihydroneopterin + 2 H+ + 3 Phosphate in the cytosol. Alkaline phosphatase (Dihydroneopterin), encoded by k141_109_44.
- GTP + 3 H2O -> 2 5 Diamino 6 hydroxy 4 5 phosphoribosylamino pyrimidine + Formate + 2 H+ + Diphosphate in the cytosol. GTP cyclohydrolase II, encoded by k141_45_10.
- ATP + GTP -> AMP + Guanosine 3'-diphosphate 5'-triphosphate + H+ in the cytosol. ATP:GTP 3'-diphosphotransferase (EC 2.7.6.5), encoded by k141_104_30.
- ATP + H+ + Lipoate -> Lipoyl-AMP + Diphosphate in the cytosol. Lipoate-ATP adenylate transferase, encoded by k141_32_28.
- H2O + NMN -> Phosphate + N Ribosylnicotinamide in the cytosol. Nicotinamide ribonucleotide phosphohydrolase, encoded by k141_87_13.
- Phosphate + N Ribosylnicotinamide <-> Nicotinamide + Alpha-D-Ribose 1-phosphate + H+ in the cytosol. Purine-nucleoside phosphorylase, encoded by k141_103_169.
- Nicotinate D-ribonucleoside + Phosphate <-> Nicotinate + Alpha-D-Ribose 1-phosphate + H+ in the cytosol. Nucleotide phosphatase, encoded by k141_103_169.
- Beta-Alanine + ATP + (R)-Pantoate -> AMP + (R)-Pantothenate + Diphosphate + H+ in the cytosol. Pantothenate synthase, encoded by k141_66_142.
- D-4'-Phosphopantothenate + CTP + L-Cysteine -> N-((R)-4-Phosphopantothenoyl)-L-cysteine + CMP + Diphosphate + H+ in the cytosol. Phosphopantothenate-cysteine ligase, encoded by k141_42_149.
- ATP + Pyridoxal -> ADP + Pyridoxal 5'-phosphate + H+ in the cytosol. Pyridoxal kinase, encoded by k141_51_287.
- ATP + Riboflavin C17H20N4O6 -> ADP + FMN C17H19N4O9P + H+ in the cytosol. Riboflavin kinase, encoded by k141_22_28.
- ATP + FMN C17H19N4O9P + H+ -> Flavin adenine dinucleotide oxidized + Diphosphate in the cytosol. FMN adenylyltransferase, encoded by k141_22_28.
- 4-(1-D-Ribitylamino)-5-aminouracil + 3,4-dihydroxy-2-butanone 4-phosphate -> 6,7-Dimethyl-8-(1-D-ribityl)lumazine + 2 H2O + Phosphate in the cytosol. Riboflavin synthase, encoded by k141_18_59.
- Fe2+ + Staphyloferrin A <-> Iron bound extracellular staphyloferrin A in the extracellular space. Staphyloferrin A Mediated Iron Acquisition, encoded by k141_99_265.
- Fe2+ + Staphyloferrin B <-> Iron bound extracellular staphyloferrin B in the extracellular space. Staphyloferrin B Mediated Iron Acquisition, encoded by k141_99_265.
- 2 Superoxide anion + 2 H+ -> Hydrogen peroxide + O2 in the cytosol. Superoxide dismutase, encoded by k141_118_155.
- Hydrogen peroxide + Reduced thioredoxin -> 2 H2O + Oxidized thioredoxin in the cytosol. Hydrogen peroxide reductase (thioredoxin) (EC 1.11.1.15, 1.11.1.16), encoded by k141_119_45 or k141_20_129 or k141_29_53 or k141_46_137 or k141_9_7 or (k141_119_45 and k141_18_83) or (k141_119_45 and k141_46_137) or (k141_18_83 and k141_20_129) or (k141_29_53 and k141_46_137) or (k141_119_45 and k141_29_53 and k141_46_137) or (k141_20_129 and k141_29_52 and k141_29_53).
- GcvH N6-(lipoyl)lysine + Glycine + H+ -> CO2 + S-Aminomethyldihydrolipoylprotein (gcvH) in the cytosol. Glycine-cleavage complex, encoded by k141_22_4 and k141_3_129.
- S-Aminomethyldihydrolipoylprotein (gcvH) + 5,6,7,8-Tetrahydrofolate -> Dihydrolipolprotein (gcvH) + 5,10-Methylenetetrahydrofolate + Ammonium in the cytosol. Glycine cleavage complex, encoded by k141_117_6 and k141_22_4.
- Dihydrolipolprotein (gcvH) + Nicotinamide adenine dinucleotide <-> GcvH N6-(lipoyl)lysine + H+ + Nicotinamide adenine dinucleotide - reduced in the cytosol. Glycine-cleavage complex, encoded by k141_22_4 and k141_47_18.